Lactobacillus casei strain B900021 (Tjmoutinho/Lactobacillus): genome-scale metabolic model of Lacticaseibacillus casei
File 1582.80.xml in the GitHub repository Tjmoutinho/Lactobacillus.

The model has 1127 reactions, 1171 metabolites and 629 genes. Metabolites by compartment: cytosol 1067, extracellular 104.
The model file names no subsystems; reactions are grouped by the subsystem or pathway that their identifiers have in BiGG, VMH, KEGG or MetaCyc, so a group may be only a fragment of its pathway.

Subsystems (reactions, genes):
- Reactions with no subsystem: 301, 228
- Transport: 111, 119
- Exchange and demand reactions: 105, 0
- Pyrimidine metabolism: 56, 38
- Purine metabolism: 52, 38
- Glycolysis / Gluconeogenesis: 23, 36
- Glycine, serine and threonine metabolism: 19, 21
- Galactose metabolism: 17, 34
- Amino sugar and nucleotide sugar metabolism: 16, 16
- Histidine metabolism: 14, 16
- Porphyrin and chlorophyll metabolism: 14, 3
- Pentose phosphate pathway: 14, 23
- Pentose and glucuronate interconversions: 13, 15
- Fatty acid biosynthesis: 12, 5
- Folate biosynthesis: 11, 6
- Starch and sucrose metabolism: 11, 12
- Pantothenate and CoA biosynthesis: 11, 7
- Arginine and proline metabolism: 11, 7
- Alanine, aspartate and glutamate metabolism: 11, 12
- Fructose and mannose metabolism: 11, 21
- Cysteine and methionine metabolism: 10, 15
- Glycerophospholipid metabolism: 10, 8
- Pyruvate metabolism: 10, 18
- One carbon pool by folate: 10, 6
- Terpenoid backbone biosynthesis: 9, 11
- Nicotinate and nicotinamide metabolism: 9, 8
- Lysine biosynthesis: 8, 7
- Propanoate metabolism: 8, 11
- Peptidoglycan biosynthesis: 7, 5
- Thiamine metabolism: 7, 8
- Glyoxylate and dicarboxylate metabolism: 7, 6
- Naphthalene degradation: 7, 3
- Ubiquinone and other terpenoid-quinone biosynthesis: 7, 6
- Primary bile acid biosynthesis: 6, 2
- Vitamin B6 metabolism: 6, 3
- Fatty acid elongation: 6, 1
- Inositol phosphate metabolism: 6, 7
- Anthocyanin biosynthesis: 6, 1
- Valine, leucine and isoleucine degradation: 6, 2
- Glutathione metabolism: 5, 7
- Sphingolipid metabolism: 4, 3
- Methane metabolism: 4, 9
- Atrazine degradation: 4, 2
- Retinol metabolism: 4, 3
- Streptomycin biosynthesis: 4, 4
- Tryptophan metabolism: 4, 3
- Phenylalanine metabolism: 3, 6
- Citrate cycle (TCA cycle): 3, 2
- Glycerolipid metabolism: 3, 6
- Geraniol degradation: 3, 1
- Lysine degradation: 3, 2
- Riboflavin metabolism: 3, 2
- Carbon fixation in photosynthetic organisms: 3, 8
- superpathway of chorismate metabolism: 3, 1
- Chloroalkane and chloroalkene degradation: 3, 3
- Drug metabolism - cytochrome P450: 3, 2
- Butanoate metabolism: 3, 4
- Drug metabolism - other enzymes: 3, 3
- D-Glutamine and D-glutamate metabolism: 3, 3
- Limonene and pinene degradation: 2, 1
- glycerol-3-phosphate to cytochrome bo oxidase electron transfer: 2, 1
- beta-Alanine metabolism: 2, 2
- Taurine and hypotaurine metabolism: 2, 3
- Fatty Acid Degradation: 2, 3
- Steroid biosynthesis: 2, 1
- Cyanoamino acid metabolism: 2, 2
- Synthesis and degradation of ketone bodies: 2, 2
- Phenylalanine, tyrosine and tryptophan biosynthesis: 2, 4
- Arachidonic acid metabolism: 2, 1
- Ether lipid metabolism: 2, 1
- Polycyclic aromatic hydrocarbon degradation: 2, 1
- D-Alanine metabolism: 2, 2
- Carotenoid biosynthesis: 2, 2
- Glycosphingolipid biosynthesis - ganglio series: 2, 2
- Zeatin biosynthesis: 2, 1
- long-chain fatty acid activation: 2, 1
- C5-Branched dibasic acid metabolism: 2, 3
- Tyrosine metabolism: 2, 4
- Biosynthesis of siderophore group nonribosomal peptides: 1, 1
- S-adenosyl-L-methionine cycle I: 1, 1
- superpathway of purines degradation in plants: 1, 1
- superpathway of (Kdo)2-lipid A biosynthesis: 1, 1
- (aminomethyl)phosphonate degradation: 1, 1
- Phosphonate and phosphinate metabolism: 1, 1
- 2-deoxy-D-glucose 6-phosphate degradation: 1, 1
- pyruvate fermentation to opines: 1, 1
- fructan biosynthesis: 1, 1
- glycerol degradation I: 1, 2
- citrate lyase activation: 1, 1
- Clavulanic acid biosynthesis: 1, 1
- Aminobenzoate degradation: 1, 1
- Lipoic acid metabolism: 1, 1
- Selenocompound metabolism: 1, 2
- Flavone and flavonol biosynthesis: 1, 1
- rubber biosynthesis: 1, 1
- Nitrogen metabolism: 1, 1
- sophoraflavanone G biosynthesis: 1, 1
- galactitol degradation: 1, 2
- glycerol degradation V: 1, 3
- heterolactic fermentation: 1, 2
- ATP biosynthesis: 1, 5
- Lipopolysaccharide biosynthesis: 1, 1
- superpathway of methylglyoxal degradation: 1, 2
- aerobic respiration I (cytochrome c): 1, 1
- dibenzothiophene desulfurization: 1, 2
- lactose degradation II: 1, 1
- ophiobolin F biosynthesis: 1, 3
- Metabolism of xenobiotics by cytochrome P450: 1, 2
- Ascorbate and aldarate metabolism: 1, 1
- L-lysine biosynthesis V: 1, 1
- superpathway of cytosolic glycolysis (plants), pyruvate dehydrogenase and TCA cycle: 1, 1
- Styrene degradation: 1, 1
- sedoheptulose bisphosphate bypass: 1, 2
- pentose phosphate pathway (oxidative branch) I: 1, 4
- 2'-deoxymugineic acid phytosiderophore biosynthesis: 1, 1
- superpathway of pentose and pentitol degradation: 1, 1
- poly(ribitol phosphate) wall teichoic acid biosynthesis I (B. subtilis): 1, 0
- Benzoate degradation: 1, 0
- enterobacterial common antigen biosynthesis: 1, 0
- L-leucine degradation I: 1, 0
- L-isoleucine degradation I: 1, 0

Biomass reaction GramPositiveBiomass auto biomass: 41.2914 ATP + 0.00793966 NAD + 0.00793966 NADP + 0.00793966 CoA + 0.00793966 FAD + 0.00793966 Pyridoxal phosphate + 0.00793966 S-Adenosyl-L-methionine + 0.261005 L-Glutamate + 0.00793966 Heme + 0.00793966 Mn2+ + 0.409331 Glycine + 0.00793966 Zn2+ + 0.267561 L-Alanine + 0.0424026 GTP + 0.323695 L-Lysine + 0.148326 L-Aspartate + 0.00793966 GSH + 0.00793966 Sulfate + 0.193398 L-Arginine + 0.0261242 CTP + 0.261005 L-Glutamine + 0.216753 L-Serine + 0.00793966 TPP + 0.00793966 Cu2+ + 0.113498 L-Methionine + 0.0282247 UTP + 0.00793966 Ca2+ + 0.0544956 L-Tryptophan + 0.176189 L-Phenylalanine + 41.257 H+ + 0.11104 L-Tyrosine + 0.056954 L-Cysteine + 0.00793966 Tetrahydrofolate + 0.00793966 Cl- + 0.34746 L-Leucine + 0.0140255 dATP + 0.00793966 Putrescine + 0.0819482 L-Histidine + 0.161028 L-Proline + 0.148326 L-Asparagine + 0.00793966 Co2+ + 0.307716 L-Valine + 0.186842 L-Threonine + 0.00793966 Calomide + 0.00793966 10-Formyltetrahydrofolate + 0.00793966 K+ + 0.00793966 Riboflavin + 0.0128485 dGTP + 0.00793966 Mg + 0.00793966 Spermidine + 0.270429 L-Isoleucine + 0.00793966 5-Methyltetrahydrofolate + 0.0128485 dCTP + 0.0140255 TTP + 0.00793966 Siroheme + 0.00180606 Bactoprenyl diphosphate + 0.00793966 Fe2+ + 0.00793966 fe3 + 0.00180606 tcam + 0.00793966 ACP + 0.00793966 2-Demethylmenaquinone 8 + 0.00793966 Menaquinone 8 + 0.00858713 phosphatidylethanolamine dioctadecanoyl + 0.00858713 Phosphatidylglycerol dioctadecanoyl + 0.00793966 Ubiquinone-8 + 0.00180606 Peptidoglycan polymer (n subunits) + 0.00180606 glycerol teichoic acid (n=45), linked, unsubstituted + 0.00180606 glycerol teichoic acid (n=45), linked, D-ala substituted + 0.00180606 glycerol teichoic acid (n=45), linked, glucose substituted + 0.00858713 Diisoheptadecanoylphosphatidylethanolamine + 0.00858713 Dianteisoheptadecanoylphosphatidylethanolamine + 0.00858713 Diisoheptadecanoylphosphatidylglycerol + 0.00858713 Dianteisoheptadecanoylphosphatidylglycerol + 0.00180606 Stearoyllipoteichoic acid (n=24), linked, unsubstituted + 0.00180606 Isoheptadecanoyllipoteichoic acid (n=24), linked, unsubstituted + 0.00180606 Anteisoheptadecanoyllipoteichoic acid (n=24), linked, unsubstituted + 0.00180606 Stearoyllipoteichoic acid (n=24), linked, glucose substituted + 0.00180606 Isoheptadecanoyllipoteichoic acid (n=24), linked, glucose substituted + 0.00180606 Anteisoheptadecanoyllipoteichoic acid (n=24), linked, glucose substituted + 0.00180606 Stearoyllipoteichoic acid (n=24), linked, N-acetyl-D-glucosamine + 0.00180606 Isoheptadecanoyllipoteichoic acid (n=24), linked, N-acetyl-D-glucosamine + 0.00180606 Anteisoheptadecanoyllipoteichoic acid (n=24), linked, N-acetyl-D-glucosamine + 0.00180606 Stearoyllipoteichoic acid (n=24), linked, D-alanine substituted + 0.00180606 Isoheptadecanoyllipoteichoic acid (n=24), linked, D-alanine substituted + 0.00180606 Anteisoheptadecanoyllipoteichoic acid (n=24), linked, D-alanine substituted + 0.00858713 Stearoylcardiolipin (B. subtilis) + 0.00858713 Isoheptadecanoylcardiolipin (B. subtilis) + 0.00858713 Anteisoheptadecanoylcardiolipin (B. subtilis) + Protein biosynthesis + DNA replication + RNA transcription => 45.354 H2O + 41.257 ADP + 41.2491 Phosphate + 0.184894 PPi + 0.00793966 Dimethylbenzimidazole + 0.00793966 Cobinamide + Biomass + 0.00793966 apo-ACP + 0.00722423 Peptidoglycan polymer (n-1 subunits)